bin34.mdl (vicru93/Community-scale-metabolic-modelling-in-AD): Murein Recycling
Organism: an organism or community that the file does not name
6 reactions and 4 genes.
The model file names no subsystems; reactions are grouped by the subsystem or pathway that their identifiers have in BiGG, VMH, KEGG or MetaCyc, so a group may be only a fragment of its pathway.

1. murein D,D-endopeptidase (murein4px4p) (periplasm)
   H2O + two disacharide linked murein units, tetrapeptide corsslinked tetrapeptide (A2pm->D-ala) (middle of chain) <=> two linked disacharide tetrapeptide murein units (uncrosslinked, middle of chain)  (cytosol)
   Genes: bin34.fa_assembly.RAST.CDS.2090_mRNA and bin34.fa_assembly.RAST.CDS.2090

2. N-Acetyl-D-glucosamine(anhydrous)N-Acetylmuramyl-tripeptide amidase
   H2O + N-Acetyl-D-glucosamine(anhydrous)N-Acetylmuramyl-tripeptide <=> L-alanine-D-glutamate-meso-2,6-diaminoheptanedioate + N-Acetyl-D-glucosamine(anhydrous)N-Acetylmuramic acid  (cytosol)
   Genes: bin34.fa_assembly.RAST.CDS.1739_mRNA and bin34.fa_assembly.RAST.CDS.1739

3. anhydrous-N-Acetylmuramyl-tripeptide amidase
   H2O + 1,6-anhydrous-N-Acetylmuramyl-tripeptide <=> L-alanine-D-glutamate-meso-2,6-diaminoheptanedioate + 1,6-anhydrous-N-Acetylmuramate  (cytosol)
   Genes: bin34.fa_assembly.RAST.CDS.1739_mRNA and bin34.fa_assembly.RAST.CDS.1739

4. anhydrous-N-Acetylmuramyl-tetrapeptide amidase
   H2O + 1,6-anhydrous-N-Acetylmuramyl-tetrapeptide <=> L-alanine-D-glutamate-meso-2,6-diaminoheptanedioate-D-alanine + 1,6-anhydrous-N-Acetylmuramate  (cytosol)
   Genes: bin34.fa_assembly.RAST.CDS.1739_mRNA and bin34.fa_assembly.RAST.CDS.1739

5. N-Acetyl-D-glucosamine(anhydrous)N-Acetylmuramyl-tetrapeptide amidase
   H2O + N-Acetyl-D-glucosamine(anhydrous)N-Acetylmuramyl-tetrapeptide <=> L-alanine-D-glutamate-meso-2,6-diaminoheptanedioate-D-alanine + N-Acetyl-D-glucosamine(anhydrous)N-Acetylmuramic acid  (cytosol)
   Genes: bin34.fa_assembly.RAST.CDS.1739_mRNA and bin34.fa_assembly.RAST.CDS.1739

6. murein D,D-endopeptidase (murein4px4px4p) (periplasm)
   H2O + three disacharide linked murein units (tetrapeptide crosslinked tetrapeptide (A2pm->D-ala) & tetrapeptide corsslinked tetrapeptide (A2pm->D-ala)) (middle of chain) <=> three disacharide linked murein units (tetrapeptide crosslinked tetrapeptide (A2pm->D-ala), one uncrosslinked tetrapaptide) (middle of chain)  (cytosol)
   Genes: bin34.fa_assembly.RAST.CDS.2090_mRNA and bin34.fa_assembly.RAST.CDS.2090